One subsystem of Path2Models BMID000000141024, a genome-scale metabolic model of Streptococcus pneumoniae (strain Taiwan19F-14): 2 reactions and 2 genes.
The model assigns no subsystems; reactions are grouped by the KEGG pathway of their KEGG reaction, so a group may be only a fragment of its pathway. Arrows are two-way because the pipeline did not curate directions.

- AMP + a [lipoyl-carrier protein] N6-lipoyl-L-lysine <=> lipoyl-AMP(1-) + apoprotein in the intracellular. R07771 (EC 2.7.7.63), encoded by SPT_1186.
- H(+) + lipoate + ATP <=> diphosphate(3-) + lipoyl-AMP(1-) in the intracellular. ATP:lipoate adenylyltransferase (EC 2.7.7.63), encoded by SPT_1186 or MetaCyc_GI07_1153_MONOMER.

Subsystem: Lipoic acid metabolism